Pathway: Degradation of flavonoids - Rickettsia rickettsii R
KEGG pathway rrr00946
Organism: Rickettsia rickettsii R (Prokaryotes > Bacteria > Alphaproteobacteria > Rickettsia)
Genes are placed on KEGG's reference pathway by orthology. The organism may not use every step.
Class: Metabolism > Biosynthesis of other secondary metabolites

Flavonoids are polyphenolic compounds with the C6-C3-C6 skeleton structure. Natural flavonoids, including their O-glycoside and C-glycoside forms, are synthesized as plant secondary metabolites and thus ubiquitously found in foods of plant origin. Because of the potential health benefits of dietary flavonoids, there has been much interest in characterizing the involvement of gut microbiome and identifying key metabolites and their interactions. For example, equol metabolized from soy products is known to have estrogenic activity.

## Reactions
Daidzin => Daidzein. Daidzin + H2O <=> Daidzein + beta-D-Glucose (R13051, EC 3.2.1.21). Catalysed by beta-glucosidase: RRR_05655.
Genistin => Genistein. Genistin + H2O <=> Genistein + beta-D-Glucose (R13052, EC 3.2.1.21). Catalysed by beta-glucosidase: RRR_05655.
Isoquercitrin => Quercetin. Isoquercitrin + H2O <=> Quercetin + beta-D-Glucose (R13065, EC 3.2.1.21). Catalysed by beta-glucosidase: RRR_05655.
Naringenin 7-O-beta-D-glucoside => Naringenin. Naringenin 7-O-beta-D-glucoside + H2O <=> Naringenin + beta-D-Glucose (R13081, EC 3.2.1.21). Catalysed by beta-glucosidase: RRR_05655.
